One subsystem of AGORA2 Escherichia coli DEC12C, a genome-scale metabolic model of Escherichia coli DEC12C, version 2.01: 582 reactions and 113 genes.

reaction | equation | compartment | EC | gene rule | PMID
Demand for ATP, Cytosolic | ATP + Water -> ADP + proton + hydrogenphosphate | cytosol | - | - | -
DNA replication | -> DNA replication | cytosol | - | (WP_001382110.1 or BC87_RS16560) and BC87_RS20740 and BC87_RS22225 and BC87_RS02860 and (WP_001281242.1 or BC87_RS11105) and (BC87_RS03445 or WP_000072067.1) and unknown gene and (WP_000918827.1 or BC87_RS06765 or WP_000761816.1) and BC87_RS03435 and (BC87_RS03430 or WP_000059111.1) and unknown gene and BC87_RS06920 and BC87_RS10315 and unknown genes and BC87_RS06955 and (BC87_RS0125180 or WP_000126639.1 or BC87_RS01655) and unknown genes and BC87_RS02230 and BC87_RS19835 and BC87_RS17400 and unknown gene | -
Protein biosynthesis | -> Protein biosynthesis | cytosol | - | BC87_RS19825 and BC87_RS17450 and BC87_RS06050 and BC87_RS02015 and BC87_RS05125 and BC87_RS05435 and unknown gene and (WP_000004454.1 or BC87_RS05530) and BC87_RS05370 and BC87_RS05400 and BC87_RS08980 and BC87_RS05455 and BC87_RS22300 and BC87_RS13560 and BC87_RS05375 and BC87_RS05385 and BC87_RS05485 and BC87_RS09815 and BC87_RS05425 and BC87_RS06055 and unknown gene and BC87_RS14380 and BC87_RS00845 and BC87_RS05420 and BC87_RS18475 and BC87_RS05500 and BC87_RS10380 and BC87_RS00560 and BC87_RS08965 and BC87_RS05335 and BC87_RS00840 and BC87_RS05380 and BC87_RS05440 and BC87_RS0128420 and (BC87_RS05475 or BC87_RS0125855) and BC87_RS04190 and BC87_RS22205 and BC87_RS05445 and BC87_RS05390 and BC87_RS03825 and BC87_RS05450 and BC87_RS08690 and BC87_RS14365 and BC87_RS06770 and BC87_RS04185 and BC87_RS11765 and BC87_RS05855 and BC87_RS20495 and BC87_RS14375 and (BC87_RS02225 or BC87_RS21580) and BC87_RS05465 and unknown genes and BC87_RS05340 and BC87_RS02020 and BC87_RS05490 and BC87_RS05410 and BC87_RS05460 and BC87_RS14745 and BC87_RS05860 and BC87_RS03425 and BC87_RS18285 and BC87_RS14370 and BC87_RS05395 and BC87_RS05430 and (BC87_RS01300 or BC87_RS07605) and BC87_RS05480 and BC87_RS05415 and BC87_RS06150 and BC87_RS13255 and BC87_RS23085 and unknown gene and BC87_RS0125680 and BC87_RS05405 and BC87_RS02025 and BC87_RS03820 and BC87_RS00850 | -
RNA transcription | -> RNA transcription | cytosol | - | BC87_RS08975 and (WP_000437371.1 or BC87_RS06760) and BC87_RS09300 and (BC87_RS03420 or WP_000239730.1) and BC87_RS06815 and unknown gene and BC87_RS10680 and BC87_RS02005 and (BC87_RS06130 or WP_001031057.1) and BC87_RS05495 and BC87_RS02010 and unknown genes | -
Boundary reactions, cytosol, leaves the system: 4-Hydroxy-benzyl alcohol; 5-deoxyribose; 5-Methylthio-D-ribose; S-Adenosyl-4-methylthio-2-oxobutanoate; glycolaldehyde; Hydroquinone; Sodium; Biotin; 5-Deoxyadenosine; glycine betaine; KDO(2)-lipid IV(A) with laurate; [ThiS protein].
Boundary reactions, cytosol, both ways: 4,5-dihydroxy-2,3-pentanedione; Produced biomass; 5,6-Dimethylbenzimidazole; Sulfur; Thiocarboxy-[ThiS protein].
Boundary reactions, extracellular space, both ways: 1,5-Diaminopentane; 1-hydroxy S-ibuprofen; 1-hydroxy S-ibuprofen-glucuronide; 1-OH-midazolam-glucuronide; 1-OH-midazolam; 2-Dehydro-3-deoxy-D-gluconate; 2-Demethylmenaquinone 8; 2-hydroxy-atorvastatin-acid / ortho-hydroxy-atorvastatin acid; 2-hydroxy-atorvastatin-acyl-glucuronide; 2-hydroxy-atorvastatin-lactone / ortho-hydroxy-atorvastatin lactone; 2-hydroxy-atorvastatin-lactone-glucuronide; 2-hydroxy-S-ibuprofen; 2-hydroxy S-ibuprofen-glucuronide; 2-Hydroxyphenylacetate; 2-Oxobutanoate; 2-Hydroxycarbamazepine; 2-Hydroxy Carbamazepine Glucuronide; 2-Hydroxymetronidazole; 2-Hydroxymetronidazole Glucuronide; L-dopa; 3-hydroxy S-ibuprofen; 3-hydroxy S-ibuprofen-glucuronide; 3-methoxy-acetaminophen; 3-Hydroxycarbamazepine; 3-Hydroxy Carbamazepine Glucuronide; 3-Hydroxydesloratadine; 3-Hydroxydesloratadine Glucuronide; 3-Hydroxy N-Desethylamiodarone (3-Hydroxy_MDEA) (M8); 3-Hydroxy N-Desethylamiodarone Glucuronide (3-Hydroxy_MDEA_Glc) (M15); 3-Hydroxymorphinan; 3-Hydroxymorphinan O-Glucuronide; 4-Aminobutanoate; 4-Aminobenzoate; 4-Dehydroxytempol; 4-Dehydroxytempol 1-O-Glucuronide; 4-OH-midazolam-glucuronide; (4-hydroxyphenyl)acetaldehyde; 4-Hydroxydiclofenac; 4-Hydroxydiclofenac Glucuronide; 4-Hydroxybenzyl Ketoprofen; 4-Hydroxybenzyl Ketoprofen Glucuronide; 4-Hydroxy Levamisole (M1); 4-Hydroxy Levamisole Glucuronide; 4-Hydroxymethamphetamine; 4-Hydroxymethamphetamine Glucuronide; 4-Hydroxypropanolol; 4-Hydroxypropranolol Glucuronide; 4-Hydroxytriazolam; 4-Hydroxy Triazolam Glucuronide; 4-Hydroxyvoriconazole; 4-Hydroxyvoriconazole Glucuronide; 4-OH-midazolam; 5-Aminosalicylic Acid (Mesalamine); 5-Fluorouracil; 5-Methyltetrahydrofolate; 5-Hydroxy-Sulfapyridine; 5-Hydroxy-Sulfapyridine-O-Glucuronide; 5-hydroxy-fluvastatin; 5-hydroxy-fluvastatin-glucuronide; 6-beta-OH-gliclazide; 6-beta-OH-gliclazide-glucuronide; 6-hydroxy-fluvastatin; 6-hydroxy-fluvastatin-glucuronide; 7-Aminoclonazepam; 7-beta-OH-gliclazide; 7-beta-OH-gliclazide-glucuronide; 7-Dehydrochenodeoxycholate; 3alpha,12alpha-Dihydroxy-7-oxo-5beta-cholanate; 7-hydroxy-Efavirenz; 7-hydroxy-Efavirenz Glucuronide; 8,14-Dihydroxyefavirenz; 8,14-Dihydroxyefavirenz Glucuronide; 8-hydroxy-Efavirenz; 8-hydroxy-Efavirenz Glucuronide; chenodeoxycholate; L-cysteate(1-); N-Hydroxylated Phenacetin; N-Hydroxylated Phenacetin Glucuronide; R-6-Hydroxywarfarin; R-6-Hydroxywarfarin Glucuronate; R-7-Hydroxywarfarin; R-7-Hydroxy Warfarin Glucuronate; R-8-Hydroxywarfarin; R-8-Hydroxywarfarin Glucuronate; S-4-Hydroxywarfarin; S-4-Hydroxywarfarin Glucuronate; S-6-Hydroxywarfarin; S-6-Hydroxywarfarin Glucuronate; Acetate; N-Acetyl-5-Aminosalicylic Acid; Acetyl 4-Aminobenzoylglycine; Acetyl 4-Aminobenzoylglycine Glucuronide; Acetaldehyde; N-acetyl-D-glucosamine; N-Acetylisoniazid; acetaminophen/ paracetamol; Acetaminophen Glucuronide; Acetaminophen glucuronide; Adenosine; Adenosylcobalamin; 2-Oxoglutarate; D-alanine; L-alanine; L-alanyl-L-aspartate; L-alanyl-L-glutamine; L-alanyl-L-glutamate; L-alanylglycine; L-alanyl-L-histidine; L-alanyl-L-leucine; L-alanyl-L-threonine; Allantoin; 4-Hydroxyalprazolam; 4-Hydroxyalprazolam Glucuronide; Alpha-Hydroxyalprazolam; Alpha-Hydroxyalprazolam Glucuronide; Desmethylalfentanil (AM14); Desmethylalfentanil Glucuronide (AM14 Glucuronide); AM1c (cyclosporine); AM1c-glucuronide (cyclosporine); N-(4-Hydroxyphenyl)Propanamide (AM5); N-(4-Hydroxyphenyl)Propanamide Glucuronide (AM5 Glucuronide); Desmethylnoralfentanil (AM6); Desmethylnoralfentanil Glucuronide (AM6 Glucuronide); Amiodarone; Carboxylamiodarone (M12); Carboxylamiodarone Glucuronide (M19); Amiodarone Glucuronide (M16); 4-Aminobenzoylglycine; 4-Aminobenzoylglycine Glucuronide; Oxidation Product Of M3 M6; Amantadine M6 Glucuronide; 7-Amino Nitrozepam; L-arabinose; Arbutin; L-arginine; L-asparagine; arsenite; arsenate; L-aspartate; atorvastatin-acid; atorvastatin-acyl-glucuronide / G2; atorvastatin-ether-glucuronide -G1; atorvastatin-lactone; atorvastatin-lactone-ether-glucuronide / G3; (Bis-(P-Hydroxyphenyl)-Pyridyl-2-Methane; Bis-(P-Hydroxy-Phenyl)-Pyridyl-2-Methane Glucuronide; BILR 355; BILR M10; BILR M12; BILR M14.
Boundary reactions, extracellular space, both ways: BILR M15; BILR M16; BILR M7; Bosentan; Bosentan Glucuronide; Biotin; butanesulfonate; benzoate; Benzoic Acid Glucuronide; Benzamide; calcium(2+); S-carboxy ibuprofen; S-carboxy ibuprofen glucuronide; Cob(I)alamin; Cob(II)alamin; Carbamazepine; Carbamazepine Glucuronide; Cadmium; CD6168; CD6168 Glucuronide; cellobiose; L-cysteinylglycine; Chloramphenicol; Chloramphenicol 3-Glucuronide; Choline; Cholate; Citrate; Chloride; Celecoxib; Carboxycelecoxib; Carboxycelecoxib Glucuronide; Celecoxib Glucuronide; Clopidogrel Carboxylic Acid; Clopidogrel Acyl-Beta-D-Glucuronide; Carbon dioxide; Co2+; L-Carnitine; cerivastatin-M1; cerivastatin-M23; cytosine; crotonobetaine; Cu2+; cerivastatin-M1-glucuronide; cerivastatin-M23-glucuronide; Cyanate; L-cysteine; Cytidine; Clonazepam; Deaminated Amiodarone (M5); Deaminated Amiodarone Glucuronide (M14); 2-deoxyadenosine; Diclofenac; Diclofenac Acyl Glucuronide; deoxycholic acid; Deoxycytidine; Di-N-Desethylamiodarone (DDEA); Di-N-Desethylamiodarone Glucuronide Conjugate (DDEA_Glc); Desmethylastemizole; Desmethylastemozole Glucuronide; Gemcitabine; 2,2-Difluorodeoxyuridine; glycochenodeoxycholate; Deoxyguanosine; 2,3-dihydroxicinnamic acid; 3-(2,3-Dihydroxyphenyl)propanoate; Digoxin; Digoxin 16-Glucuronide; Deoxyinosine; Deleobuvir; Deleobuvir Glucuronide; Dimethylamine; Dimethyl sulfide; Dimethyl sulfoxide; 5-O-Desmethyl Donepezil; 6-O-Desmethyldonepezil; Donepezil Metabolite M11; Donepezil Metabolite M12; Donepezil Metabolite M13; Donepezil Metabolite M14; Donepezil Metabolite M9; Etravarine Dihydroxylated (M4, M5, M6); Etravarine Dihydroxylated Glucuronide; Dihydroxyvoriconazole; Dihydroxyvoriconazole Glucuronide; Dopamine; 2-deoxy-D-ribose; Deoxyuridine; Dextrorphan; Dextrorphan O-Glucuronide; Efavirenz; Efavirenz Glucuronide; Eltrombopag; Eltrombopag Glucuronide (M2); Eltrombopag M3 (Glucuronide Conjugate); Eltrombopag M4 (Glucuronide Conjugate); Estradiol c; 17beta-estradiol 3-glucosiduronic acid; Estriol c; 16-Glucuronide-estriol; Estrone cytosol; estrone 3-glucosiduronic acid; Ethanolamine; ethanesulfonate; Ethanol; Ezetimibe; Ezetimibe Glucuronide; formaldehyde; 5-Fluorocytosine; Fe2+; Fe3+; Ferrichrome; Folate; Formate; D-Fructose; D-Fructuronate; L-Fucose 1-phosphate; Fumarate; fluvastatin; fluvstatin-glucuronide; des-isopropyl-dihydro-fluvastatin-tetranor; des-isopropyl-dihydro-fluvastatin-tetranor-glucuronide; D-Glucose 6-phosphate; D-Galactose; D-Galactarate; D-Galactonate; galactitol; D-Galacturonate; D-Glucosamine; gamma-butyrobetaine; glycocholate; glucuronide-conjugate of 3-methoxy-acetaminophen; D-glucose; D-gluconate; D-glucarate(2-); D-glucuronate; L-glutamine; Galantamine; Galantamine Glucuronide; L-glutamate; Glycine; Glycyl-L-asparagine; Glycyl-L-aspartate; glycine betaine; Glycerol; Glycerol 3-phosphate; Gly-Cys; Glycyl-L-glutamine; Glycyl-L-glutamate; Glycylleucine; Glycyl-L-methionine.
Boundary reactions, extracellular space, both ways: Glycylphenylalanine; Glycylproline; Glycyl-L-tyrosine; Gemfibrozil; Gemfibrozil 1-O-Beta-Glucuronide; Gemfibrozil M1 (4-Ring Hydroxylated Metabolite); Gemfibrozil M2 (Benzyl Alcohol Metabolite); Gemfibrozil M3 (Benzoic Acid Metabolite); M3 Glucuronide; M2 Glucuronide; M1 Glucuronide; Guanosine; glucuronide-thiomethyl-acetaminophen conjugate; proton; Hydrogen; Water; Hexadecanoate (n-C16:0); hexanesulfonate; Hg2+; L-histidine; Hesperetin; Hesperetin 3,7-Diglucuronide; Hesperetin 3-O-Glucuronide (Aglycone Of Hesperidin); Hesperetin 3-O-Sulfate; Hesperetin 3-O-Glucuronide 7-Sulfate; Hesperetin 7-O-Glucuronide (Aglycone Of Hesperidin); Hesperetin 7-O-Sulfate; Hesperetin 7-O-Glucuronide 3-Sulfate; Hypoxanthine; ibuprofen-S; ibuprofen acyl glucuronide; L-Idonate; L-isoleucine; Indomethacin; Indomethacin Glucuronide; indole-3-acetate; Indole; Inosine; Indinavir; Indanyl Glucuronide M1; Isethionic acid; Isoniazid; Isosorbide 5-Mononitrate; Isosorbide 5-Mononitrate 2-Beta-D-Glucuronide; potassium; Ketoprofen (2-(3-Benzoylphenyl)Propionic Acid); Ketoprofen Glucuronide; D-lactate; L-lactate; Lactulose; Lactose; L-leucine; Losartan-E3174/ losartan-M6; Losartan; Losartan-N1-glucuronide; Losartan-M4 (glucuronide derivative); Losartan-N2-glucuronide / Losartan-M7; L-lysine; L-malate; Maltose; Maltohexaose; maltotriose; D-Mannose; D-Mannose 6-phosphate; mannotriose (beta-1,4); Midazolam; Midazolam Glucuronide; Midazolam-Glucuronide; Melibiose; methanol; D-Methionine; L-methionine; L-methionyl-L-alanine; L-methionine-R-sulfoxide; L-Methionine Sulfoxide; magnesium; Misonidazole; Misonidazole Glucuronide; Mn2+; D-Mannitol; 3-(n-Morpholino)Propanesulfonic Acid; Menaquinone 7; Menaquinone 8; Morphine; Morphine 3-Glucuronide; Morphine 6-Glucuronide; methanesulfonate; Metronidazole; Metronidazole Beta-D-Glucuronide; Sodium; Nicotinate; Nicotinamide; Nitrosochloramphenicol; Ammonium; NMN; Nitrite; Nitrate; Nisoldipine (M5); Nisoldipine (M5) Glucuronide; Norverapamil; Norverapamil Glucuronide; Nitrazepam, Benzalin, Neozepam; O2; octadecanoate (n-C18:0); O-Desmethylepigalantamine; O-Desmethylepigalantamine Glucuronide; O-Desmethylgalantamine; O-Desmethylgalantamine Glucuronide; Etravarine Monohydroxylated (M1, M2, M3); Etravarine Monohydroxylated Glucuronide (M7); P-Hydroxyphenobarbital; Phenobarbital O-Glucuronide; Ornithine; oxalate(2-); phenylacetate; Lead; p-Cresol; L-phenylalanine; Protoheme; p-hydroxyphenylpropionic acid; 3-(3-Hydroxyphenyl)Propionate Glucuronide; Phenacetin Glucuronide; hydrogenphosphate; Pimelate; (R)-Pantothenate; Propionate; Diphosphate; Phenylpropanoate; L-proline; Probenecid; Probenecid Acyl Beta-D-Glucuronide; Prontosil; Prontosil Glucuronide; Propranolol; Propranolol Glucuronide; Paroxetine Mi; Paroxetine Mii; Paroxetine Mii Glucuronide; Paroxetine Mi Glucuronide; Putrescine; pitavastatin; pitavastatin-glucuronide; pravastatin; pravastatin glucuronide; Pyridoxamine; Pyridoxal; Pyridoxine; R406; Lactam N-Glucuronide Of R406; R529.
Boundary reactions, extracellular space, both ways: Glucuronide R529; R788 (Fostamatinib); Regorafenib; regorafenib-N-ß-glucuronide; Repaglinide; Repaglinide Acyl-Beta-D-Glucuronide; D-ribose; Riboflavin; L-Rhamnose; SKF 104557 (N-Despropyl Ropinirole); SKF 104557 Carbamyl Glucuronide; SKF 96990; SKF 96990 Glucuronide; Hydroxy Ropinirole; SKF 89124 Glucuronide; rosuvastatin; rosuvastatin-glucuronide; Salicin; Sb-611855 (Intermediate Of M3); Sb_Y (Intermediate Of M4); D-glucitol; SCH 488128; SCH 57871; SCH 57871 Glucuronide; selenate; selenite; D-serine; L-serine; Nw 1689 (N-Dealkylated Safinamide); Nw 1689 Acyl Glucuronide; Sulfathiazole; Sulfathiazole Glucuronide; Siroheme; simvastatin-acyl-glucuronide; 2-Sulfamoylacetylphenol; 2-Sulfamoylacetylphenol Glucuronide; simvastatin dihydroxy acid form; SN-38; SN38 glucuronide; sulfate; Spermidine; Sulfinpyrazone; Sulfinpyrazone Glucuronide; Sulfinpyrazone Sulfone; Sulfinpyrazone Sulfone Glucuronide; Sitagliptin; Sitagliptin M3 (Ether Glucuronide Conjugate Of A Hydroxylated Derivative); Sitagliptin M4 (N-Carbomyl Glucuronide Conjugate); Stachyose; Succinate; Sucrose; sulfoacetate; D-Tagaturonate; N-(2-Methyl-3-Chlorophenyl)-Anthranilic Acid; Taurine; taurocholate; taurochenodeoxycholate; Taurodeoxycholic acid; Troglitazone; Troglitazone Glucuronide; 5,6,7,8-Tetrahydrofolate; Thiamin; L-threonine; thiomethyl-sulphoxide-conjugate-acetaminophen; Thymidine; Tolfenamic Acid; Tolfenamic Acid 1A; Tolfenamic Acid 1B; Tolfenamic Acid 1X; Tolfenamic Acid 2; Tolfenamic Acid 2A; Tolfenamic Acid 3; Tolfenamic Acid 4; N-(2-Hydroxymethyl-3-Chlorophenyl)-Anthranilic Acid; N-(2-Hydroxymethyl-3-Chloro-4-Hydroxyphenyl)-Anthranilic Acid; N-(2-Formyl-3-Chlorophenyl) Anthranilic Acid; N-(2-Methyl-3- Chloro-4-Hydroxyphenyl)-Anthranilic Acid; Tolfenamic Acid M4A; N-(2-Methyl-3-Chloro-5-Hydroxyphenyl)-Anthranilic Acid; Tolfenamic Acid M5A; Tolfenamic Acid M5B; N-(2-Carboxy-3-Chlorophenyl)-Anthranilic Acid; N-(2-Methyl-3-Chloro-4-Metoxyphenyl)-Anthranilic Acid; Telmisartan; Telmisartan Glucuronide; trimethylamine; thiomethyl-conjugate-acetaminophen; Trimethylamine N-oxide; Tolcapone; Tolcapone N-Acetyl Amino Metabolite; Tolcapone N-Acetyl Amino Glucuronide; Tolcapone Amine Derivative; Tolcapone Amine Glucuronide; Tolcapone 3-Beta-D-Glucuronide; Tempol 1-O-Glucuronide And 4-O-Glucoside; Tempol 4-O-Glucoside; Tempol 4-O-Glucuronide; Tempol Hydroxylamine; Trehalose; L-tryptophan; thiomethyl-sulphoxide-acetaminophen-glucuronide; thiosulfate(2-); tetradecanoate (n-C14:0); L-tyrosine; uracil; Uridine; L-valine; Xanthine; xanthosine; aldehydo-D-xylose; Zinc.

Genes: WP_001382110.1, BC87_RS16560, BC87_RS20740, BC87_RS22225, BC87_RS02860, WP_001281242.1, BC87_RS11105, BC87_RS03445, WP_000072067.1, WP_000918827.1, BC87_RS06765, WP_000761816.1, BC87_RS03435, BC87_RS03430, WP_000059111.1, BC87_RS06920, BC87_RS10315, BC87_RS06955, BC87_RS0125180, WP_000126639.1, BC87_RS01655, BC87_RS02230, BC87_RS19835, BC87_RS17400, BC87_RS19825, BC87_RS17450, BC87_RS06050, BC87_RS02015, BC87_RS05125, BC87_RS05435, WP_000004454.1, BC87_RS05530, BC87_RS05370, BC87_RS05400, BC87_RS08980, BC87_RS05455, BC87_RS22300, BC87_RS13560, BC87_RS05375, BC87_RS05385, BC87_RS05485, BC87_RS09815, BC87_RS05425, BC87_RS06055, BC87_RS14380, BC87_RS00845, BC87_RS05420, BC87_RS18475, BC87_RS05500, BC87_RS10380, BC87_RS00560, BC87_RS08965, BC87_RS05335, BC87_RS00840, BC87_RS05380, BC87_RS05440, BC87_RS0128420, BC87_RS05475, BC87_RS0125855, BC87_RS04190, BC87_RS22205, BC87_RS05445, BC87_RS05390, BC87_RS03825, BC87_RS05450, BC87_RS08690, BC87_RS14365, BC87_RS06770, BC87_RS04185, BC87_RS11765, BC87_RS05855, BC87_RS20495, BC87_RS14375, BC87_RS02225, BC87_RS21580, BC87_RS05465, BC87_RS05340, BC87_RS02020, BC87_RS05490, BC87_RS05410, BC87_RS05460, BC87_RS14745, BC87_RS05860, BC87_RS03425, BC87_RS18285, BC87_RS14370, BC87_RS05395, BC87_RS05430, BC87_RS01300, BC87_RS07605, BC87_RS05480, BC87_RS05415, BC87_RS06150, BC87_RS13255, BC87_RS23085, BC87_RS0125680, BC87_RS05405, BC87_RS02025, BC87_RS03820, BC87_RS00850, BC87_RS08975, WP_000437371.1, BC87_RS06760, BC87_RS09300, BC87_RS03420, WP_000239730.1, BC87_RS06815, BC87_RS10680, BC87_RS02005, BC87_RS06130, WP_001031057.1, BC87_RS05495, BC87_RS02010

Subsystem: Exchange/demand reaction